One subsystem of Path2Models BMID000000140886, a genome-scale metabolic model of Salmonella typhimurium (strain D23580): 3 reactions and 3 genes.
The model assigns no subsystems; reactions are grouped by the KEGG pathway of their KEGG reaction, so a group may be only a fragment of its pathway. Arrows are two-way because the pipeline did not curate directions.

1. ATP:D-glucose 6-phosphotransferase, EC 2.7.1.1, 2.7.1.2
   H(+) + beta-D-glucose 6-phosphate(2-) + ADP <-> ATP + D-glucopyranose  (intracellular)
   Genes: STMMW_24271

2. FMNH2:NAD+ oxidoreductase, EC 1.5.1.-, 1.5.1.29, 1.5.1.39, 1.5.1.41, 1.5.1.42
   2 H(+) + NADH(2-) + flavin mononucleotide <-> FMNH2 + NAD(+)  (intracellular)
   Genes: STMMW_39501

3. FMNH2:NADP+ oxidoreductase, EC 1.5.1.-, 1.5.1.29, 1.5.1.38, 1.5.1.39
   2 H(+) + flavin mononucleotide + NADPH <-> FMNH2 + NADP(+)  (intracellular)
   Genes: STMMW_39501 or MetaCyc_GH9O_4926_MONOMER

Subsystem: Butirosin and neomycin biosynthesis